One subsystem of AGORA2 Staphylococcus lugdunensis N920143, a genome-scale metabolic model of Staphylococcus lugdunensis N920143, version 2.01: 3 reactions and 5 genes.

1. 4-oxalocrotonate tautomerase, EC 5.3.2.6
   2-Hydroxymuconate <=> 4-Oxalocrotonate  (cytosol)
   Genes: SLUG_RS07720 or AL499_RS02050 [WP_002459183.1]

2. 4-carboxymuconolactone decarboxylase, EC 4.1.1.44
   2-Carboxy-2,5-dihydro-5-oxofuran-2-acetate + H+ => 5-Oxo-4,5-dihydrofuran-2-acetate + CO2  (cytosol)
   Genes: SLUG_RS11075 or trpC [WP_037540405.1]

3. 3-oxoadipate enol-lactone hydrolase, EC 3.1.1.24
   5-Oxo-4,5-dihydrofuran-2-acetate + H2O => 3-Oxoadipate + H+  (cytosol)
   Genes: SLUG_RS11010

Genes: SLUG_RS07720, AL499_RS02050, SLUG_RS11075, trpC, SLUG_RS11010

Subsystem: Benzoate degradation